Glycine and Serine Metabolism in an organism or community that the file does not name
Subsystem of SRR9220700.asm1 (Gibbons-Lab/2021_microbiome_course_data), a genome-scale metabolic model of an organism or community that the file does not name. It holds 10 reactions and 14 genes.
The model file names no subsystems; reactions are grouped by the subsystem or pathway that their identifiers have in BiGG, VMH, KEGG or MetaCyc, so a group may be only a fragment of its pathway.

1. D-serine dehydrogenase
   Nicotinamide adenine dinucleotide phosphate + D-Serine ⇌ 2-Aminomalonate semialdehyde + H+ + Nicotinamide adenine dinucleotide phosphate - reduced  (cytosol)
   Genes: k141_80_112

2. L-serine dehydrogenase, EC 1.1.1.276
   Nicotinamide adenine dinucleotide phosphate + L-Serine ⇌ 2-Aminomalonate semialdehyde + H+ + Nicotinamide adenine dinucleotide phosphate - reduced  (cytosol)
   Genes: k141_37_54 or k141_80_112

3. Glycerate kinase, EC 2.7.1.165, 2.7.1.31
   ATP + (R)-Glycerate → D-Glycerate 2-phosphate + ADP + H+  (cytosol)
   Genes: k141_33_29

4. Phosphoglycerate dehydrogenase, EC 1.1.1.95
   3-Phospho-D-glycerate + Nicotinamide adenine dinucleotide → 3-Phosphohydroxypyruvate + H+ + Nicotinamide adenine dinucleotide - reduced  (cytosol)
   Genes: k141_11_152 or k141_65_8

5. Phosphoserine transaminase, EC 2.6.1.52
   3-Phosphohydroxypyruvate + L-Glutamate → 2-Oxoglutarate + O-Phospho-L-serine  (cytosol)

6. Phosphoserine phosphatase (L-serine), EC 3.1.3.3
   H2O + O-Phospho-L-serine → Phosphate + L-Serine  (cytosol)
   Genes: k141_44_4 or k141_51_82 or k141_65_20

7. Glycine hydroxymethyltransferase, reversible, EC 2.1.2.1
   L-Serine + 5,6,7,8-Tetrahydrofolate ⇌ Glycine + H2O + 5,10-Methylenetetrahydrofolate  (cytosol)
   Genes: k141_6_24

8. L-serine deaminase, EC 4.3.1.15, 4.3.1.17, 4.3.1.19
   L-Serine → Ammonium + Pyruvate  (cytosol)
   Genes: k141_46_106 or (k141_46_106 and k141_46_107)

9. D-serine deaminase, EC 4.3.1.18
   D-Serine → Ammonium + Pyruvate  (cytosol)
   Genes: k141_11_30 or k141_46_106

10. L-threonine dehydrogenase, EC 1.1.1.103
   Nicotinamide adenine dinucleotide + L-Threonine → L-2-Amino-3-oxobutanoate + H+ + Nicotinamide adenine dinucleotide - reduced  (cytosol)
   Genes: k141_47_3 or k141_4_15